GCF_020709465.1 (pascalaldo/bigg_models_data): Nicotinate and nicotinamide metabolism
Organism: an organism or community that the file does not name
3 reactions and 2 genes.
The model file names no subsystems; reactions are grouped by the subsystem or pathway that their identifiers have in BiGG, VMH, KEGG or MetaCyc, so a group may be only a fragment of its pathway.

- L-Aspartate + Nicotinamide adenine dinucleotide => 2 H+ + Iminoaspartate + Nicotinamide adenine dinucleotide - reduced in the cytosol. L-aspartate oxidase (EC 1.4.1.21), encoded by CLOINNGCF_020709465_09600.
- L-Aspartate + Nicotinamide adenine dinucleotide phosphate => 2 H+ + Iminoaspartate + Nicotinamide adenine dinucleotide phosphate - reduced in the cytosol. L-aspartate oxidase (EC 1.4.1.21), encoded by CLOINNGCF_020709465_09600.
- H+ + Nicotinate + 5-Phospho-alpha-D-ribose 1-diphosphate <=> Nicotinate D-ribonucleotide + Diphosphate in the cytosol. NAPRTase (rev) (EC 2.4.2.11), encoded by CLOINNGCF_020709465_00010.

Genes: CLOINNGCF_020709465_09600, CLOINNGCF_020709465_00010